Lipids in an organism or community that the file does not name
Subsystem of C_bolteae (behzadk/ParaGEM), a genome-scale metabolic model of an organism or community that the file does not name. It holds 14 reactions and 4 genes.
The model file names no subsystems; reactions are grouped by the subsystem or pathway that their identifiers have in BiGG, VMH, KEGG or MetaCyc, so a group may be only a fragment of its pathway.

- Acetyl-CoA + Decanoyl CoA <=> 3-Oxododecanoyl-CoA + CoA in the cytosol. Acetyl CoA C acyltransferase  decanoyl CoA (EC 2.3.1.16), encoded by EDP19355_1.
- Acetyl-CoA + Dodecanoyl CoA n C120CoA <=> 3-Oxotetradecanoyl-CoA + CoA in the cytosol. Acetyl CoA C acyltransferase  dodecanoyl CoA, encoded by EDP19355_1.
- NAD+ + Decanoyl CoA <=> Trans-Dec-2-enoyl-CoA + H+ + NADH in the cytosol. Acyl CoA dehydrogenase  decanoyl CoA (EC 1.1.1, 1.3.99.3), no gene assigned.
- NAD+ + Dodecanoyl CoA n C120CoA <=> H+ + NADH + Trans Dodec 2 enoyl CoA in the cytosol. Acyl CoA dehydrogenase  dodecanoyl CoA, no gene assigned.
- ATP + CoA + Fatty acid (Iso-C14:0) => AMP + Diphosphate + Iso C140 CoA in the cytosol. Fatty acid  CoA ligase  Iso C140, encoded by EDP14293_1 or EDP18948_1 or EDP19348_1.
- 0.1 Palmitoyl-CoA (n-C16:0CoA) + 0.03 Tetradecanoyl-CoA (n-C14:0CoA) + 0.01 1 Acyl sn glycerol 3 phsophate + 0.07 Iso C170 CoA + 0.17 Anteiso C170 CoA + 0.01 Iso C140 CoA + 0.2 Iso C150 CoA + 0.34 Anteiso C150 CoA + 0.05 Iso C160 CoA + 0.03 Stearyl CoA n C180CoA <=> CoA + 0.01 1 2 diacyl sn glycerol 3 phosphate in the cytosol. 1 acylglycerol 3 phosphate O acyltransferase, no gene assigned.
- H2O + 0.01 1 2 diacyl sn glycerol 3 phosphate => Phosphate + 0.01 1 2 diacylglycerol in the cytosol. Phosphatidic acid phosphatase, no gene assigned.
- 2 UDPglucose + 0.01 1 2 diacylglycerol => 2 H+ + 2 UDP + 0.01 Diglucosyl 1 2 diacylglycerol in the cytosol. UDP glucosyltransferase  diglucosyl, no gene assigned.
- Glycerol 3-phosphate + 0.1 Palmitoyl-CoA (n-C16:0CoA) + 0.03 Tetradecanoyl-CoA (n-C14:0CoA) + 0.07 Iso C170 CoA + 0.17 Anteiso C170 CoA + 0.01 Iso C140 CoA + 0.2 Iso C150 CoA + 0.34 Anteiso C150 CoA + 0.05 Iso C160 CoA + 0.03 Stearyl CoA n C180CoA => CoA + 0.01 1 Acyl sn glycerol 3 phsophate in the cytosol. Glycerol 3 phosphate O acyltransferase, no gene assigned.
- ATP + CoA + Fatty acid (Anteiso-C15:0) => AMP + Diphosphate + Anteiso C150 CoA in the cytosol. Fatty acid  CoA ligase  anteiso C150, encoded by EDP14293_1 or EDP18948_1 or EDP19348_1.
- ATP + CoA + Fatty acid (Iso-C15:0) => AMP + Diphosphate + Iso C150 CoA in the cytosol. Fatty acid  CoA ligase  Iso C150, encoded by EDP14293_1 or EDP18948_1 or EDP19348_1.
- ATP + CoA + Fatty acid (iso-C16:0) => AMP + Diphosphate + Iso C160 CoA in the cytosol. Fatty acid  CoA ligase  Iso C160, encoded by EDP14293_1 or EDP18948_1 or EDP19348_1.
- ATP + CoA + Fatty acid (Anteiso-C17:0) => AMP + Diphosphate + Anteiso C170 CoA in the cytosol. Fatty acid  CoA ligase  anteiso C170, encoded by EDP14293_1 or EDP18948_1 or EDP19348_1.
- ATP + CoA + Fatty acid (Iso-C17:0) => AMP + Diphosphate + Iso C170 CoA in the cytosol. Fatty acid  CoA ligase  Iso C170, encoded by EDP14293_1 or EDP18948_1 or EDP19348_1.